AGORA2 Enterococcus faecium E2560: Arginine and proline metabolism
Organism: Enterococcus faecium E2560
12 reactions and 13 genes.

1. 5-deoxyadenosine nuclosidase (5DOAN)
   5-Deoxyadenosine + H2O → 5-deoxyribose + Adenine  (cytosol)

2. Arginine deiminase (ARGDA), EC 3.5.3.6
   L-arginine + H2O → L-citrulline + Ammonium  (cytosol)
   Genes: OM7_RS09105
   MetaNetX MNXR81722

3. Carbamate kinase (CBMKr), EC 2.7.2.2
   ATP + CO2 + Ammonium ⇌ ADP + Carbamoyl phosphate + 2 H+  (cytosol)
   Genes: OM7_RS09115
   MetaNetX MNXR81878

4. L-Erythro-4-Hydroxyglutamate:2-Oxoglutarate Aminotransferase (EHGLAT), EC 2.6.1.1
   2-Oxoglutarate + erythro-4-hydroxy-L-glutamate(1-) → 4-hydroxy-2-oxoglutarate(2-) + L-glutamate  (cytosol)
   Genes: OM7_RS07585 or OM7_RS15095 or OM7_RS08370
   MetaNetX MNXR33771

5. 2-dehydro-3-deoxy-phosphogluconate aldolase (DDPGA), EC 4.1.2.14
   4-hydroxy-2-oxoglutarate(2-) ⇌ glyoxylate + Pyruvate  (cytosol)
   Genes: OM7_RS13755 and OM7_RS13755
   MetaNetX MNXR1487

6. glutamate 5-kinase (GLU5K), EC 2.7.2.11
   ATP + L-glutamate → ADP + L-Glutamate 5-phosphate  (cytosol)
   Genes: 1138933.3.2559.peg
   MetaNetX MNXR32778

7. Glutamate-5-semialdehyde dehydrogenase, reversible (G5SDr), EC 1.2.1.41
   L-Glutamate 5-phosphate + H+ + NADPH ⇌ L-Glutamate 5-semialdehyde + NADP+ + phosphate  (cytosol)
   Genes: 1138933.3.2558.peg
   MetaNetX MNXR2454

8. ornithine transacetylase (ORNTAC), EC 2.3.1.35
   N(2)-acetyl-L-ornithine + L-glutamate ⇌ N-acetyl-L-glutamate(2-) + Ornithine  (cytosol)
   Genes: 1138933.3.182_17.peg
   MetaNetX MNXR32051

9. ornithine cyclodeaminase (ORNCD), EC 4.3.1.12
   Ornithine → Ammonium + L-proline  (cytosol)
   Genes: 1138933.3.1208.peg or 1138933.3.162.peg
   MetaNetX MNXR83536

10. L-ProlineNADP+ 5-oxidoreductase (P5CRyr), EC 1.5.1.2
   NADP+ + L-proline ⇌ 1-Pyrroline-5-carboxylate + 2 H+ + NADPH  (cytosol)
   Genes: OM7_RS19620
   MetaNetX MNXR7299

11. L-ProlineNAD+ 5-Oxidoreductase (PRO1x), EC 1.5.1.2, 1.5.99.8
   NAD+ + L-proline → 1-Pyrroline-5-carboxylate + 2 H+ + NADH  (cytosol)
   Genes: OM7_RS19620
   Rhea 14108; KEGG R01248; MetaNetX MNXR102303

12. methylthioadenosine nucleosidase (MTAN), EC 3.2.2.16
   5-Methylthioadenosine + H2O → 5-Methylthio-D-ribose + Adenine  (cytosol)
   Genes: OM7_RS15035 and OM7_RS15035
   MetaNetX MNXR3638